AAA027L06 (joshamilton/Hamilton_acI_2017), a genome-scale metabolic model of an organism or community that the file does not name: subsystems with one or two reactions
The model file names no subsystems; reactions are grouped by the subsystem or pathway that their identifiers have in BiGG, VMH, KEGG or MetaCyc, so a group may be only a fragment of its pathway.

1. 1D-myo-Inositol 3-phosphate phosphahydrolase, EC 3.1.3.25
   Inositol 3-phosphate -> L-Inositol  (cytosol)
   Genes: AAA027L06_CDS_2064
2. myo-Inositol:NAD+ 2-oxidoreductase, EC 1.1.1.18
   L-Inositol <-> 2-Inosose  (cytosol)
   Genes: AAA027L06_CDS_2220 or AAA027L06_CDS_1268
Subsystem: Streptomycin biosynthesis

1. 1-Deoxy-D-xylulose-5-phosphate pyruvate-lyase (carboxylating), EC 2.2.1.7
   Pyruvate + Glyceraldehyde3-phosphate -> 1-deoxy-D-xylulose5-phosphate  (cytosol)
   Genes: AAA027L06_CDS_2050
2. ATP:thiamin-phosphate phosphotransferase, EC 2.7.4.16
   Thiamine phosphate <-> TPP  (cytosol)
   Genes: AAA027L06_CDS_1844
Subsystem: Thiamine metabolism

1. UTP:alpha-D-hexose-1-phosphate uridylyltransferase, EC 2.7.7.10
   UTP + D-Galactose 1-phosphate <-> UDP-galactose  (cytosol)
   Genes: AAA027L06_CDS_1694
2. ATP:D-tagatose-6-phosphate 1-phosphotransferase, EC 2.7.1.11, 2.7.1.144, 2.7.1.56
   D-Tagatose 6-phosphate <-> D-Tagatose 1,6-biphosphate  (cytosol)
   Genes: AAA027L06_CDS_1823
Subsystem: Galactose metabolism

1. GTP 7,8-8,9-dihydrolase, EC 3.5.4.16
   GTP -> Formate + 7,8-Dihydroneopterin 3'-triphosphate  (cytosol)
   Genes: AAA027L06_CDS_151
Subsystem: superpathway of chorismate metabolism

1. L-Alanine racemase, EC 5.1.1.1
   L-Alanine <-> D-Alanine  (cytosol)
   Genes: AAA027L06_CDS_1747
2. D-AlanineD-Alanine ligase (ADP-forming), EC 6.3.2.4
   2 D-Alanine -> Ala-Ala  (cytosol)
   Genes: AAA027L06_CDS_1848
Subsystem: D-Alanine metabolism

1. myo-Inositol 4-phosphate phosphahydrolase, EC 3.1.3.25
   Inositol 4-phosphate -> L-Inositol  (cytosol)
   Genes: AAA027L06_CDS_2064
2. myo-Inositol 1-phosphate phosphahydrolase, EC 3.1.3.25
   Inositol 1-phosphate -> L-Inositol  (cytosol)
   Genes: AAA027L06_CDS_2064
Subsystem: Inositol phosphate metabolism

1. ATP:riboflavin 5'-phosphotransferase, EC 2.7.1.26
   Riboflavin <-> FMN  (cytosol)
   Genes: AAA027L06_CDS_1548 and AAA027L06_CDS_1548
2. ATP:FMN adenylyltransferase, EC 2.7.7.2
   ATP + FMN -> FAD  (cytosol)
   Genes: AAA027L06_CDS_1548 and AAA027L06_CDS_1548
Subsystem: Riboflavin metabolism

1. Pantoate beta alanine ligase AMP forming, EC 6.3.2.1
   beta-Alanine + Pantoate -> PAN  (cytosol)
   Genes: AAA027L06_CDS_1354
Subsystem: beta-Alanine metabolism

1. Glycerol:NAD+ oxidoreductase, EC 1.1.1.-, 1.1.1.1, 1.1.1.21
   Glycerol <-> D-Glyceraldehyde  (cytosol)
   Genes: AAA027L06_CDS_1296
2. D-Glyceraldehyde:NAD+ oxidoreductase, EC 1.2.1.3
   D-Glyceraldehyde -> Glycerate  (cytosol)
   Genes: AAA027L06_CDS_1203 or AAA027L06_CDS_2113 or AAA027L06_CDS_1204
Subsystem: Glycerolipid metabolism

1. Acetoacetate:CoA ligase (AMP-forming), EC 6.2.1.16
   Acetoacetate -> Acetoacetyl-CoA  (cytosol)
   Genes: AAA027L06_CDS_2037 and unknown gene
Subsystem: Butanoate metabolism

1. GGTT, EC 2.5.1.81
   Isopentenyldiphosphate + Geranylgeranyl diphosphate -> pendp  (cytosol)
   Genes: AAA027L06_CDS_1958
Subsystem: ophiobolin F biosynthesis

1. membrane alanyl aminopeptidase, EC 3.4.11.1, 3.4.11.2, 3.4.11.23
   Cys-Gly <-> Glycine + L-Cysteine  (cytosol)
   Genes: (AAA027L06_CDS_1430 or AAA027L06_CDS_1429) or AAA027L06_CDS_1734 or (AAA027L06_CDS_2357 or AAA027L06_CDS_1219)
Subsystem: Glutathione metabolism

1. 4-Hydroxy-2-oxoglutarate glyoxylate-lyase, EC 4.1.3.16, 4.1.3.42
   4-Hydroxy-2-oxoglutarate <-> Pyruvate + Glyoxalate  (cytosol)
   Genes: AAA027L06_CDS_1685 and AAA027L06_CDS_1685
Subsystem: Glyoxylate and dicarboxylate metabolism

1. D-Fructose 6-phosphate:D-glyceraldehyde-3-phosphate glycolaldehyde, EC 2.2.1.1
   D-fructose-6-phosphate + Glyceraldehyde3-phosphate <-> D-Xylulose5-phosphate + D-Erythrose4-phosphate  (cytosol)
   Genes: AAA027L06_CDS_1529
2. Sedoheptulose 1,7-bisphosphate D-glyceraldehyde-3-phosphate-lyase, EC 4.1.2.-, 4.1.2.13
   Sedoheptulose 1,7-bisphosphate <-> Glycerone-phosphate + D-Erythrose4-phosphate  (cytosol)
   Genes: AAA027L06_CDS_1455 or AAA027L06_CDS_2397
Subsystem: Carbon fixation in photosynthetic organisms

1. 2,5-dioxopentanoate:NADP+ 5-oxidoreductase, EC 1.2.1.26, 1.2.1.3
   2,5-Dioxopentanoate -> 2-Oxoglutarate  (cytosol)
   Genes: AAA027L06_CDS_2122
Subsystem: Pentose and glucuronate interconversions

1. L-Arabinonate hydro-lyase, EC 4.2.1.25
   L-Arabinonate -> 2-Dehydro-3-deoxy-L-pentonate  (cytosol)
   Genes: AAA027L06_CDS_2120
Subsystem: Ascorbate and aldarate metabolism

1. ATP:Sedoheptulose 7-phosphate 1-phosphotransferase, EC 2.7.1.11
   Sedoheptulose7-phosphate <-> Sedoheptulose 1,7-bisphosphate  (cytosol)
   Genes: AAA027L06_CDS_1823
Subsystem: sedoheptulose bisphosphate bypass

1. fatty-acid--CoA ligase (octadecanoate), EC 6.2.1.3
   ocdca -> strcoa  (cytosol)
   Genes: AAA027L06_CDS_2037
2. fatty-acid--CoA ligase (tetradecanoate), EC 6.2.1.3
   Myristic acid -> Myristoyl-CoA  (cytosol)
   Genes: AAA027L06_CDS_2037
Subsystem: long-chain fatty acid activation

1. (S)-3-Hydroxybutanoyl-CoA hydro-lyase, EC 4.2.1.-, 4.2.1.17, 4.2.1.55
   (S)-3-Hydroxybutyryl-CoA <-> Crotonyl-CoA  (cytosol)
   Genes: AAA027L06_CDS_2233 or AAA027L06_CDS_1989 or AAA027L06_CDS_1992
Subsystem: Fatty Acid Degradation

1. dihydoorotic acid dehydrogenase (quinone8), EC 1.3.3.1, 1.3.5.2
   S-Dihydroorotate -> Orotate  (cytosol)
   Genes: AAA027L06_CDS_2444 and AAA027L06_CDS_2445
Subsystem: superpathway of histidine, purine, and pyrimidine biosynthesis

1. succinate dehydrogenase (irreversible), EC 1.3.5.1, 1.3.99.1
   Succinate <-> Fumarate  (cytosol)
   Genes: (AAA027L06_CDS_1647 and AAA027L06_CDS_1648) or AAA027L06_CDS_1648
Subsystem: aerobic respiration I (cytochrome c)

1. UDP-N-acetylglucosamine:undecaprenylphosphate N-acetylglucosamine -1-phosphate transferase, EC 2.7.8.33
   UDP-N-acetylglucosamine + Undecaprenylphosphate <-> UMP + Undecaprenyl diphospho N-acetyl-glucosamine  (cytosol)
   Genes: AAA027L06_CDS_2141
Subsystem: enterobacterial common antigen biosynthesis

1. Succinate:(acceptor) oxidoreductase, EC 1.3.99.1
   Fumarate -> Succinate  (cytosol)
   Genes: AAA027L06_CDS_1647 and unknown gene and AAA027L06_CDS_1648
Subsystem: Carbon fixation pathways in prokaryotes

1. Acetoin dehydrogenase, EC 2.3.1.190
   ACTN <-> Acetaldehyde  (cytosol)
   Genes: unknown genes and AAA027L06_CDS_1454
Subsystem: acetoin degradation